Path2Models BMID000000140420: Alanine, aspartate and glutamate metabolism
Organism: Hirschia baltica (strain ATCC 49814 / DSM 5838 / IFAM 1418)
28 reactions and 45 genes.
The model assigns no subsystems; reactions are grouped by the KEGG pathway of their KEGG reaction, so a group may be only a fragment of its pathway. Arrows are two-way because the pipeline did not curate directions.

- H2O + L-glutamine zwitterion + 5-phosphoribosyl diphosphate <-> diphosphate(3-) + 5-phosphonato-D-ribosylaminium(1-) + L-glutamate in the intracellular. 5-phosphoribosylamine:diphosphate phospho-alpha-D-ribosyltransferase (glutamate-amidating) (EC 2.4.2.14), encoded by Hbal_1950 or MetaCyc_GHMV_1980_MONOMER. KEGG R01072.
- H2O + 2 ATP + L-glutamine zwitterion + bicarbonate <-> 2 H(+) + carbamoyl phosphate(2-) + 2 ADP + L-glutamate + phosphate in the intracellular. hydrogen-carbonate:L-glutamine amido-ligase (ADP-forming, carbamate-phosphorylating) (EC 6.3.5.5), encoded by Hbal_1109 or Hbal_1117 or MetaCyc_GHMV_1122_MONOMER or MetaCyc_GHMV_1130_MONOMER or MetaCyc_GHMV_1509_MONOMER or MetaCyc_GHMV_1623_MONOMER or MetaCyc_GHMV_2075_MONOMER. KEGG R00575.
- H(+) + N-carbamoyl-L-aspartate(2-) + phosphate <-> carbamoyl phosphate(2-) + L-aspartate(1-) in the intracellular. carbamoyl-phosphate:L-aspartate carbamoyltransferase (EC 2.1.3.2), encoded by MetaCyc_GHMV_1122_MONOMER. KEGG R01397.
- H(+) + IMP(2-) + L-aspartate(1-) + GTP <-> 2 H(+) + GDP(2-) + N(6)-(1,2-dicarboxylatoethyl)-AMP(4-) + phosphate in the intracellular. IMP:L-aspartate ligase (GDP-forming) (EC 6.3.4.4), encoded by Hbal_2389 or MetaCyc_GHMV_2433_MONOMER. KEGG R01135.
- AMP + fumarate(2-) <-> N(6)-(1,2-dicarboxylatoethyl)-AMP(4-) in the intracellular. N6-(1,2-dicarboxyethyl)AMP AMP-lyase (fumarate-forming) (EC 4.3.2.2), encoded by Hbal_0610 or MetaCyc_GHMV_614_MONOMER. KEGG R01083.
- H2O + dioxygen + L-aspartate(1-) <-> NH4(+) + hydrogen peroxide + oxaloacetate in the intracellular. L-Aspartic acid:oxygen oxidoreductase (deaminating) (EC 1.4.3.15, 1.4.3.16, 1.4.3.2), encoded by Hbal_1132. KEGG R00357.
- H2O + L-alanine zwitterion + NAD(+) <-> H(+) + NADH(2-) + NH4(+) + pyruvate in the intracellular. L-Alanine:NAD+ oxidoreductase (deaminating) (EC 1.4.1.1), encoded by Hbal_0634 or Hbal_2523 or MetaCyc_GHMV_2568_MONOMER or MetaCyc_GHMV_639_MONOMER. KEGG R00396.
- 2 H(+) + NADH(2-) + succinate(2-) <-> 4-oxobutanoate + H2O + NAD(+) in the intracellular. Succinate-semialdehyde:NAD+ oxidoreductase (EC 1.2.1.16, 1.2.1.24), encoded by Hbal_0178 or Hbal_2520 or Hbal_2632 or MetaCyc_GHMV_2677_MONOMER. KEGG R00713.
- H(+) + NADH(2-) + 2-oxoglutarate + L-glutamine zwitterion <-> NAD(+) + 2 L-glutamate in the intracellular. L-glutamate:NAD+ oxidoreductase (transaminating) (EC 1.4.1.14), encoded by Hbal_0205 or Hbal_0206 or Hbal_1093 or Hbal_2433 or Hbal_2660. KEGG R00093.
- oxaloacetate + L-glutamate <-> 2-oxoglutarate + L-aspartate(1-) in the intracellular. L-Aspartate:2-oxoglutarate aminotransferase (EC 2.6.1.1), encoded by Hbal_1093 or Hbal_2660 or MetaCyc_GHMV_1894_MONOMER. KEGG R00355.
- H(+) + 2-oxoglutarate + L-glutamine zwitterion + NADPH <-> NADP(+) + 2 L-glutamate in the intracellular. L-Glutamate:NADP+ oxidoreductase (transaminating) (EC 1.4.1.13), encoded by Hbal_0205 or Hbal_0206 or Hbal_1093 or Hbal_2433 or Hbal_2660 or MetaCyc_GHMV_324_MONOMER. KEGG R00114.
- H2O + NAD(+) + L-glutamate <-> H(+) + NADH(2-) + NH4(+) + 2-oxoglutarate in the intracellular. L-glutamate:NAD+ oxidoreductase (deaminating) (EC 1.4.1.2, 1.4.1.3, 1.4.1.4), encoded by Hbal_2433 or Hbal_0205 or Hbal_0206 or Hbal_1093 or Hbal_2660 or MetaCyc_GHMV_2477_MONOMER. KEGG R00243.
- H2O + NADP(+) + L-glutamate <-> H(+) + NH4(+) + 2-oxoglutarate + NADPH in the intracellular. L-Glutamate:NADP+ oxidoreductase (deaminating) (EC 1.4.1.13, 1.4.1.2, 1.4.1.3, 1.4.1.4), encoded by Hbal_0205 or Hbal_0206 or Hbal_1093 or Hbal_2433 or Hbal_2660 or MetaCyc_GHMV_324_MONOMER. KEGG R00248.
- pyruvate + L-glutamate <-> 2-oxoglutarate + L-alanine zwitterion in the intracellular. L-Alanine:2-oxoglutarate aminotransferase (EC 2.6.1.2), encoded by Hbal_0634 or Hbal_2523 or Hbal_1093 or Hbal_2660. KEGG R00258.
- 4-oxobutanoate + L-glutamate <-> 4-aminobutanoate + 2-oxoglutarate in the intracellular. 4-aminobutanoate:2-oxoglutarate aminotransferase (EC 2.6.1.19), encoded by MetaCyc_GHMV_2564_MONOMER. KEGG R01648.
- pyruvate + glycine <-> L-alanine zwitterion + glyoxylate in the intracellular. L-Alanine:glyoxylate aminotransferase (EC 2.6.1.44), encoded by Hbal_0634 or Hbal_2523. KEGG R00369.
- pyruvate + L-aspartate(1-) <-> L-alanine zwitterion + oxaloacetate in the intracellular. L-alanine:oxaloacetate aminotransferase (EC 2.6.1.12), encoded by Hbal_0634 or Hbal_2523. KEGG R00400.
- H(+) + L-glutamine zwitterion + ADP + phosphate <-> NH4(+) + ATP + L-glutamate in the intracellular. L-Glutamate:ammonia ligase (ADP-forming) (EC 6.3.1.2), encoded by Hbal_1806 or MetaCyc_GHMV_1832_MONOMER. KEGG R00253.
- 2 H2O + (S)-1-pyrroline-5-carboxylate + NAD(+) <-> H(+) + NADH(2-) + L-glutamate in the intracellular. (S)-1-pyrroline-5-carboxylate:NAD+ oxidoreductase (EC 1.5.1.-, 1.5.1.12), encoded by Hbal_1625. KEGG R00707.
- 2 H2O + (S)-1-pyrroline-5-carboxylate + NADP(+) <-> H(+) + NADPH + L-glutamate in the intracellular. (S)-1-pyrroline-5-carboxylate:NADP+ oxidoreductase (EC 1.5.1.12), encoded by Hbal_1625 or MetaCyc_GHMV_1646_MONOMER. KEGG R00708.
- L-glutamine zwitterion + beta-D-fructofuranose 6-phosphate(2-) <-> 2-ammonio-2-deoxy-D-glucopyranose 6-phosphate(1-) + L-glutamate in the intracellular. L-glutamine:D-fructose-6-phosphate isomerase (deaminating) (EC 2.6.1.16), encoded by Hbal_2421 or Hbal_0040 or MetaCyc_GHMV_2465_MONOMER. KEGG R00768.
- H2O + L-glutamine zwitterion <-> NH4(+) + L-glutamate in the intracellular. L-Glutamine amidohydrolase (EC 1.4.1.13, 1.4.7.1, 3.5.1.2, 3.5.1.38, 4.3.3.6, 6.3.5.4, 6.3.5.5), encoded by Hbal_1806 or MetaCyc_GHMV_1122_MONOMER or MetaCyc_GHMV_1130_MONOMER or MetaCyc_GHMV_1509_MONOMER or MetaCyc_GHMV_1623_MONOMER or MetaCyc_GHMV_2075_MONOMER or MetaCyc_GHMV_206_MONOMER or MetaCyc_GHMV_324_MONOMER. KEGG R00256.
- H2O + ATP + L-glutamine zwitterion + L-aspartate(1-) <-> H(+) + diphosphate(3-) + AMP + L-asparagine zwitterion + L-glutamate in the intracellular. L-aspartate:L-glutamine amido-ligase (AMP-forming) (EC 6.3.5.4), encoded by Hbal_0205 or Hbal_0206. KEGG R00578.
- H(+) + diphosphate(3-) + AMP + (N(omega)-L-arginino)succinate(1-) <-> L-citrulline zwitterion + ATP + L-aspartate(1-) in the intracellular. L-Citrulline:L-aspartate ligase (AMP-forming) (EC 6.3.4.5), encoded by Hbal_3016 or MetaCyc_GHMV_3063_MONOMER. KEGG R01954.
- H2O + N-acetyl-L-aspartate(2-) <-> acetate + L-aspartate(1-) in the intracellular. N-Acetyl-L-aspartate amidohydrolase (EC 3.5.1.15), encoded by MetaCyc_GHMV_937_MONOMER. KEGG R00488.
- 3 H(+) + carbamoyl phosphate(2-) + 2 ADP + phosphate <-> CO(2) + NH4(+) + H2O + 2 ATP in the intracellular. Carbon-dioxide:ammonia ligase (ADP-forming,carbamate-phosphorylating) (EC 6.3.4.16), encoded by MetaCyc_GHMV_1122_MONOMER or MetaCyc_GHMV_1130_MONOMER. KEGG R00149.
- 2 H(+) + succinate(2-) + NADPH <-> 4-oxobutanoate + H2O + NADP(+) in the intracellular. Succinate-semialdehyde:NADP+ oxidoreductase (EC 1.2.1.16, 1.2.1.79), encoded by Hbal_0178 or Hbal_2520 or Hbal_2632 or MetaCyc_GHMV_2565_MONOMER. KEGG R00714.
- L-argininium(1+) + fumarate(2-) <-> (N(omega)-L-arginino)succinate(1-) in the intracellular. 2-(Nomega-L-arginino)succinate arginine-lyase (fumarate-forming) (EC 4.3.2.1), encoded by Hbal_0239 or MetaCyc_GHMV_240_MONOMER. KEGG R01086.

Genes: Hbal_1950, MetaCyc_GHMV_1980_MONOMER, Hbal_0610, MetaCyc_GHMV_614_MONOMER, Hbal_2389, MetaCyc_GHMV_2433_MONOMER, Hbal_1109, Hbal_1117, MetaCyc_GHMV_1122_MONOMER, MetaCyc_GHMV_1130_MONOMER, MetaCyc_GHMV_1509_MONOMER, MetaCyc_GHMV_1623_MONOMER, MetaCyc_GHMV_2075_MONOMER, Hbal_1132, Hbal_1093, Hbal_2660, MetaCyc_GHMV_1894_MONOMER, Hbal_3016, MetaCyc_GHMV_3063_MONOMER, Hbal_0239, MetaCyc_GHMV_240_MONOMER, Hbal_0634, Hbal_2523, MetaCyc_GHMV_2568_MONOMER, MetaCyc_GHMV_639_MONOMER, Hbal_0178, Hbal_2520, Hbal_2632, MetaCyc_GHMV_2677_MONOMER, MetaCyc_GHMV_2565_MONOMER, Hbal_0205, Hbal_0206, Hbal_2433, MetaCyc_GHMV_324_MONOMER, MetaCyc_GHMV_2477_MONOMER, Hbal_1806, MetaCyc_GHMV_1832_MONOMER, Hbal_1625, MetaCyc_GHMV_1646_MONOMER, Hbal_2421, Hbal_0040, MetaCyc_GHMV_2465_MONOMER, MetaCyc_GHMV_206_MONOMER, MetaCyc_GHMV_937_MONOMER, MetaCyc_GHMV_2564_MONOMER